Heme synthesis in Escherichia coli 10 0821
Subsystem of AGORA2 Escherichia coli 10 0821, a genome-scale metabolic model of Escherichia coli 10 0821, version 2.01. It holds 9 reactions and 11 genes.

reaction | equation | compartment | EC | gene rule | PMID
Ferrochelatase, Cytosol | Fe2+ + Protoporphyrin → 2 H+ + Protoheme | cytosol | - | BD73_RS19960 | -
Heme O synthase | Farnesyl diphosphate + H2O + Protoheme → Heme O + Diphosphate | cytosol | 2.5.1.- | BD73_RS20190 | -
glutamate-1-semialdehyde aminotransferase | L-Glutamate 1-semialdehyde ⇌ 5-Amino-4-oxopentanoate | cytosol | 5.4.3.8 | BD73_RS21765 | -
Porphobilinogen Synthase | 2 5-Amino-4-oxopentanoate → 2 H2O + H+ + Porphobilinogen | cytosol | 4.2.1.24 | BD73_RS20490 | -
Hydroxymethylbilane Synthase | H2O + 4 Porphobilinogen → Hydroxymethylbilane + 4 Ammonium | cytosol | 2.5.1.61, 4.3.1.8 | BD73_RS03065 | -
Uroporphyrinogen-Iii Synthase | Hydroxymethylbilane → H2O + Uroporphyrinogen III | cytosol | 4.2.1.75 | (BD73_RS03070 or WP_000026069.1) or (BD73_RS20665 or WP_001275870.1) | -
Uroporphyrinogen Decarboxylase (Uroporphyrinogen Iii) | 4 H+ + Uroporphyrinogen III → 4 CO2 + Coproporphyrinogen III | cytosol | 4.1.1.37 | BD73_RS01995 | -
Coproporphyrinogen Oxidase (O2 Required) | Coproporphyrinogen III + 2 H+ + O2 → 2 CO2 + 2 H2O + Protoporphyrinogen IX | cytosol | 1.3.3.3 | BD73_RS09280 | -
uroporphyrinogen decarboxylase (uroporphyrinogen I) | UroporphyrinogenI + 4 H+ → 4 CO2 + Coproporphyrinogen I | cytosol | 4.1.1.37 | BD73_RS01995 | -